One subsystem of AGORA2 Escherichia coli SEPT362, a genome-scale metabolic model of Escherichia coli SEPT362, version 2.01: 13 reactions and 12 genes.

1. adenylsuccinate lyase, EC 4.3.2.2
   N6-(1,2-Dicarboxyethyl)-AMP ⇌ AMP + Fumarate  (cytosol)
   Genes: A364_RS18600

2. adenylosuccinate lyase, EC 4.3.2.2
   (S)-2-[5-Amino-1-(5-phospho-D-ribosyl)imidazole-4-carboxamido]succinate ⇌ 5-Amino-1-(5-Phospho-D-ribosyl)imidazole-4-carboxamide + Fumarate  (cytosol)
   Genes: A364_RS18600

3. Phosphoribosylaminoimidazolecarboxamide Formyltransferase, EC 2.1.2.3
   10-Formyltetrahydrofolate + 5-Amino-1-(5-Phospho-D-ribosyl)imidazole-4-carboxamide ⇌ 5-Formamido-1-(5-phospho-D-ribosyl)imidazole-4-carboxamide + 5,6,7,8-Tetrahydrofolate  (cytosol)
   Genes: 1196033.3.4281_12.peg

4. IMP Cyclohydrolase, EC 2.1.2.3, 3.5.4.10
   H2O + IMP ⇌ 5-Formamido-1-(5-phospho-D-ribosyl)imidazole-4-carboxamide  (cytosol)
   Genes: 1196033.3.4281_12.peg

5. Glutamine Phosphoribosyldiphosphate Amidotransferase, EC 2.4.2.14
   L-glutamine + H2O + 5-Phospho-alpha-D-ribose 1-diphosphate → L-glutamate + Diphosphate + 5-Phospho-beta-D-ribosylamine  (cytosol)
   Genes: 1196033.3.2450.peg

6. phosphoribosylglycinamide synthetase, EC 6.3.4.13
   ATP + Glycine + 5-Phospho-beta-D-ribosylamine → ADP + N1-(5-Phospho-D-ribosyl)glycinamide + H+ + phosphate  (cytosol)
   Genes: 1196033.3.4280.peg

7. phosphoribosylglycinamide formyltransferase, irreversible, EC 2.1.2.2
   10-Formyltetrahydrofolate + N1-(5-Phospho-D-ribosyl)glycinamide → N2-Formyl-N1-(5-phospho-D-ribosyl)glycinamide + H+ + 5,6,7,8-Tetrahydrofolate  (cytosol)
   Genes: 1196033.3.1960_4.peg or 1196033.3.2606_3.peg

8. Phosphoribosylformylglycinamidine Synthase, EC 6.3.5.3
   ATP + N2-Formyl-N1-(5-phospho-D-ribosyl)glycinamide + L-glutamine + H2O → ADP + 2-(Formamido)-N1-(5-phospho-D-ribosyl)acetamidine + L-glutamate + H+ + phosphate  (cytosol)
   Genes: 1196033.3.2670_5_6.peg or 1196033.3.2670_5_6.peg

9. phosphoribosylaminoimidazole synthase, EC 6.3.3.1
   ATP + 2-(Formamido)-N1-(5-phospho-D-ribosyl)acetamidine → ADP + 5-amino-1-(5-phospho-D-ribosyl)imidazole + 2 H+ + phosphate  (cytosol)
   Genes: 1196033.3.2605_8.peg

10. Phosphoribosylaminoimidazole carboxylase, EC 4.1.1.21
   5-amino-1-(5-phospho-D-ribosyl)imidazole + ATP + Bicarbonate → 5-amino-1-(5-phospho-D-ribosyl)imidazole-4-carboxylate + ADP + H+ + phosphate  (cytosol)
   Genes: 1196033.3.660_9.peg

11. phosphoribosylaminoimidazolesuccinocarboxamide synthase, EC 6.3.2.6
   5-amino-1-(5-phospho-D-ribosyl)imidazole-4-carboxylate + L-aspartate + ATP → (S)-2-[5-Amino-1-(5-phospho-D-ribosyl)imidazole-4-carboxamido]succinate + ADP + H+ + phosphate  (cytosol)
   Genes: 1196033.3.2593_10.peg

12. GAR transformylase-T, EC 2.1.2.-
   ATP + Formate + N1-(5-Phospho-D-ribosyl)glycinamide → ADP + N2-Formyl-N1-(5-phospho-D-ribosyl)glycinamide + H+ + phosphate  (cytosol)
   Genes: A364_RS15560

13. Insosine Kinase, EC 2.7.1.73
   ATP + Inosine → ADP + H+ + IMP  (cytosol)
   Genes: A364_RS21930

Genes: A364_RS18600, 1196033.3.4281_12.peg, 1196033.3.660_9.peg, 1196033.3.1960_4.peg, 1196033.3.2606_3.peg, A364_RS15560, 1196033.3.2450.peg, A364_RS21930, 1196033.3.4280.peg, 1196033.3.2605_8.peg, 1196033.3.2593_10.peg, 1196033.3.2670_5_6.peg

Subsystem: Purine synthesis